Pathway: Viral life cycle - HIV-1 - Streptococcus thermophilus LMD-9
KEGG pathway ste03250
Organism: Streptococcus thermophilus LMD-9 (Prokaryotes > Bacteria > Bacilli > Streptococcus)
Genes are placed on KEGG's reference pathway by orthology. The organism may not use every step.
Class: Genetic Information Processing > Information processing in viruses

Genes:
* STER_0545: Peptidyl-prolyl cis-trans isomerase (rotamase) - cyclophilin family [K03767; EC 5.2.1.8]
